miBC2022_Adlercreutzia_murintestinalis_DSM112345-draft (thh32/MiMiC2): UTP and CTP de novo biosynthesis
Organism: an organism or community that the file does not name
5 reactions and 3 genes.

reaction | equation | compartment | EC | gene rule | PMID
ATP:UMP phosphotransferase | H+ + ATP + UMP <=> ADP + UDP | cytosol | 2.7.4.22, 2.7.4.14, 2.7.4.5 | NODE_2_length_128759_cov_15.094683_47123_47827 | -
ATP:CMP phosphotransferase | H+ + ATP + CMP => ADP + CDP | cytosol | 2.7.4.22, 2.7.4.14, 2.7.4.5 | NODE_17_length_55302_cov_15.237284_58_1377 or NODE_2_length_128759_cov_15.094683_47123_47827 | -
UTP:ammonia ligase(ADP-forming) | ATP + NH3 + UTP => 2 H+ + ADP + Phosphate + CTP | cytosol | 6.3.4.2 | NODE_11_length_80567_cov_14.797304_45668_47254 | -
UTP:L-glutamine amido-ligase (ADP-forming) | H2O + ATP + L-Glutamine + UTP => 2 H+ + ADP + Phosphate + L-Glutamate + CTP | cytosol | 6.3.4.2 | NODE_11_length_80567_cov_14.797304_45668_47254 | -
ATP:dCMP phosphotransferase | H+ + ATP + dCMP <=> ADP + dCDP | cytosol | 2.7.4.22, 2.7.4.14, 2.7.4.5 | NODE_17_length_55302_cov_15.237284_58_1377 or NODE_2_length_128759_cov_15.094683_47123_47827 | -

Genes: NODE_2_length_128759_cov_15.094683_47123_47827, NODE_17_length_55302_cov_15.237284_58_1377, NODE_11_length_80567_cov_14.797304_45668_47254